Metabolite Repair in an organism or community that the file does not name
Subsystem of SRR9275469.asm1 (Gibbons-Lab/2021_microbiome_course_data), a genome-scale metabolic model of an organism or community that the file does not name. It holds 8 reactions and 2 genes.
The model file names no subsystems; reactions are grouped by the subsystem or pathway that their identifiers have in BiGG, VMH, KEGG or MetaCyc, so a group may be only a fragment of its pathway.

- H2O + NADH → (R)-NADHX in the cytosol. NADH hydratase, encoded by k141_65_29 (can also be spontaneous).
- Adenosine 5'-(3-{5-[(2S)-5-carbamoyl-2-hydroxy-3,4-dihydropyridin-1-yl]-5-deoxy-?-D-ribofuranosyl} dihydrogen diphosphate) ⇌ (R)-NADHX in the cytosol. NADHX epimerase, encoded by k141_55_226.
- H2O + NADH → Adenosine 5'-(3-{5-[(2S)-5-carbamoyl-2-hydroxy-3,4-dihydropyridin-1-yl]-5-deoxy-?-D-ribofuranosyl} dihydrogen diphosphate) in the cytosol. NADH hydratase, encoded by k141_65_29 (can also be spontaneous).
- ADP + Adenosine 5'-(3-{5-[(2S)-5-carbamoyl-2-hydroxy-3,4-dihydropyridin-1-yl]-5-deoxy-?-D-ribofuranosyl} dihydrogen diphosphate) → AMP + H+ + NADH + Phosphate in the cytosol. NADHX dehydratase, encoded by k141_55_226.
- H2O + NADPH → (R)-NADPHX in the cytosol. NADPH hydratase, encoded by k141_65_29 (can also be spontaneous).
- (R)-NADPHX ⇌ (S)-NADPHX in the cytosol. NADPHX epimerase, encoded by k141_55_226.
- ADP + (S)-NADPHX → AMP + H+ + NADPH + Phosphate in the cytosol. NADPHX dehydratase, encoded by k141_55_226.
- H2O + NADPH → (S)-NADPHX in the cytosol. NADPH hydratase, encoded by k141_65_29 (can also be spontaneous).

Genes: k141_65_29, k141_55_226